A KEGG organism pathway
Organism: Bacillus thuringiensis serovar kurstaki HD73 (Prokaryotes > Bacteria > Bacilli > Bacillus)
Projected from a reference pathway through KEGG orthologs, so not all of it need apply to this organism.

## Reactions
  D-Ornithine <=> 5-Amino-2-oxopentanoic acid. D-Ornithine + 2-Oxo acid <=> 5-Amino-2-oxopentanoic acid + D-Amino acid (R02459, EC 2.6.1.21). Catalysed by D-alanine transaminase: HD73_2496, HD73_5636.
  D-Arginine <=> 5-Guanidino-2-oxopentanoate. D-Arginine + 2-Oxo acid <=> 5-Guanidino-2-oxopentanoate + D-Amino acid (R02924, EC 2.6.1.21). Catalysed by D-alanine transaminase: HD73_2496, HD73_5636.
  L-Arginine <=> D-Arginine (R00567, EC 5.1.1.10). Catalysed by amino-acid racemase: HD73_5060, HD73_2463.
  L-Alanine <=> D-Alanine (R00401, EC 5.1.1.1). Catalysed by alanine racemase: HD73_2309, HD73_0230.
  D-Alanine <=> Pyruvate. D-Alanine + 2-Oxoglutarate <=> Pyruvate + D-Glutamate (R01148, EC 2.6.1.21). Catalysed by D-alanine transaminase: HD73_2496, HD73_5636.
  D-Alanine => D-Alanyl-D-alanine. ATP + 2 D-Alanine <=> ADP + Orthophosphate + D-Alanyl-D-alanine (R01150, EC 6.3.2.4). Catalysed by D-alanine-D-alanine ligase: HD73_3394, HD73_0223.
  D-Alanine <=> Pyruvate. D-Amino acid + Pyruvate <=> 2-Oxo acid + D-Alanine (R01344, EC 2.6.1.21). Catalysed by D-alanine transaminase: HD73_2496, HD73_5636.
  D-Alanine => O-D-Alanyl-poly(ribitol phosphate). ATP + D-Alanine + Poly(ribitol phosphate) <=> AMP + Diphosphate + O-D-Alanyl-poly(ribitol phosphate) (R02718, EC 6.1.1.13). Catalysed by D-alanine--poly(phosphoribitol) ligase subunit 1: HD73_1603; D-alanine--poly(phosphoribitol) ligase subunit 2: HD73_1600.
  L-Aspartate <=> D-Aspartate (R00491, EC 5.1.1.13). Catalysed by aspartate racemase: HD73_3369.
  L-Glutamine <=> D-Glutamine (R00579, EC 5.1.1.10). Catalysed by amino-acid racemase: HD73_5060, HD73_2463.
  D-Glutamine => D-Glutamate. D-Glutamine + H2O <=> D-Glutamate + Ammonia (R01579, EC 3.5.1.2). Catalysed by glutaminase: HD73_0568; phosphoribosylformylglycinamidine synthase subunit PurQ / glutaminase: HD73_0336.
  D-Glutamate => UDP-N-acetylmuramoyl-L-alanyl-D-glutamate. ATP + UDP-N-acetylmuramoyl-L-alanine + D-Glutamate <=> ADP + Orthophosphate + UDP-N-acetylmuramoyl-L-alanyl-D-glutamate (R02783, EC 6.3.2.9). Catalysed by UDP-N-acetylmuramoylalanine--D-glutamate ligase: HD73_4196.
  N-Acetyl-D-glutamate <=> N-Acetyl-L-glutamate (R13097, EC 5.1.1.25). Catalysed by L-Ala-D/L-Glu epimerase / N-acetyl-D-glutamate racemase: HD73_3129.
  L-Glutamate <=> D-Glutamate (R00260, EC 5.1.1.3). Catalysed by glutamate racemase: HD73_4790.
  L-Serine <=> D-Serine (R00589, EC 5.1.1.10). Catalysed by amino-acid racemase: HD73_5060, HD73_2463.
  D-Serine <=> Pyruvate. D-Serine <=> Pyruvate + Ammonia (R00221, EC 4.3.1.18). Catalysed by D-serine dehydratase: HD73_1968.
  L-Ornithine <=> D-Ornithine (R00672, EC 5.1.1.10). Catalysed by amino-acid racemase: HD73_5060, HD73_2463.
  D-Phenylalanine <=> Phenylpyruvate. D-Phenylalanine + 2-Oxoglutarate <=> Phenylpyruvate + D-Glutamate (R01582, EC 2.6.1.21). Catalysed by D-alanine transaminase: HD73_2496, HD73_5636.
  L-Cysteine <=> D-Cysteine (R00903, EC 5.1.1.10). Catalysed by amino-acid racemase: HD73_5060, HD73_2463.
  D-Cysteine => Pyruvate. D-Cysteine + H2O <=> Hydrogen sulfide + Ammonia + Pyruvate (R01874, EC 4.4.1.15). Catalysed by D-cysteine desulfhydrase: HD73_2778.
  L-Proline <=> D-Proline (R01255, EC 5.1.1.4). Catalysed by proline racemase: HD73_1024, HD73_3143.
  LL-2,6-Diaminoheptanedioate <=> meso-2,6-Diaminoheptanedioate (R02735, EC 5.1.1.7). Catalysed by diaminopimelate epimerase: HD73_5302.
  meso-2,6-Diaminoheptanedioate => L-Lysine. meso-2,6-Diaminoheptanedioate <=> L-Lysine + CO2 (R00451, EC 4.1.1.20). Catalysed by diaminopimelate decarboxylase: HD73_1649.
  L-Lysine <=> D-Lysine (R00460, EC 5.1.1.10). Catalysed by amino-acid racemase: HD73_5060, HD73_2463.
  D-Lysine => 6-Amino-2-oxohexanoate. D-Lysine + 2-Oxo acid <=> 6-Amino-2-oxohexanoate + D-Amino acid (R02851, EC 2.6.1.21). Catalysed by D-alanine transaminase: HD73_2496, HD73_5636.

Name of this pathway: D-Amino acid metabolism - Bacillus thuringiensis serovar kurstaki HD73
KEGG pathway btt00470
Class: Metabolism > Metabolism of other amino acids
